One subsystem of Pichia pastoris GEM model (genmnz/ashry), a genome-scale metabolic model of Komagataella pastoris: 10 reactions.

1. glucosamine-6-phosphate deaminase, EC 3.5.99.6
   H2O + D-Glucosamine 6-phosphate => Ammonium + D-Fructose 6-phosphate  (cytosol)
   KEGG R00765

2. NADH:ferricytochrome-b5 oxidoreductase, EC 1.6.2.2
   NADH + 2 Ferricytochrome b5 => H+ + NAD+ + 2 Ferrocytochrome b5  (cytosol)
   KEGG R00100

3. chitin deacetylase, EC 3.5.1.41
   H2O + Chitin (monomer) => Chitosan + Acetate  (extracellular space)
   KEGG R02333

4. UTP:1-Phospho-alpha-D-galacturonate uridylyltransferase, EC 2.7.7.-
   Diphosphate + UDP-D-galacturonate <=> H+ + UTP + 1-Phospho-alpha-D-galacturonate  (cytosol)
   KEGG R02634

5. UDP-N-acetylglucosamine diphosphorylase, EC 2.7.7.23
   H+ + UTP + N-Acetyl-D-glucosamine 1-phosphate <=> Diphosphate + UDP-N-acetyl-D-glucosamine  (cytosol)
   KEGG R00416

6. chitin synthase, EC 2.4.1.16
   UDP-N-acetyl-D-glucosamine => H+ + UDP + Chitin (monomer)  (cytosol)
   KEGG R02335

7. chitinase, EC 3.2.1.14
   H2O + Chitin (monomer) => N-Acetyl-D-glucosamine  (cytosol)
   KEGG R01206

8. tRNA-dihydrouridine synthase, EC 1.-.-.-
   H+ + NADPH + Uridine => NADP + 3,4-dihydrouridine  (cytosol)

9. N-acetylglucosamine-6-phosphate synthase, EC 2.3.1.4
   Acetyl-CoA + D-Glucosamine 6-phosphate <=> H+ + CoA + N-Acetyl-D-glucosamine 6-phosphate  (cytosol)
   KEGG R02058

10. phosphoacetylglucosamine mutase, EC 5.4.2.3
   N-Acetyl-D-glucosamine 6-phosphate <=> N-Acetyl-D-glucosamine 1-phosphate  (cytosol)
   KEGG R08193

Subsystem: Amino sugar and nucleotide sugar Metabolism